# Biosynthesis of nucleotide sugars - Sphingomonas changnyeongensis
KEGG pathway schy01250
Organism: Sphingomonas changnyeongensis (Prokaryotes > Bacteria > Alphaproteobacteria > Sphingomonas)
The steps and any description are KEGG's general ones. This genome's genes are matched to them by orthology.
Class: Pathway map

dTDP-L-Rha biosynthesis, Glc-1P => dTDP-L-Rha (module M00793, complete in this genome)
1. D-Glucose 1-phosphate => dTDP-glucose. dTTP + D-Glucose 1-phosphate <=> Diphosphate + dTDP-glucose (R02328, EC 2.7.7.24). Catalysed by glucose-1-phosphate thymidylyltransferase: rfbA (GVO57_01795).
2. dTDP-glucose => dTDP-4-oxo-6-deoxy-D-glucose. dTDP-glucose <=> dTDP-4-oxo-6-deoxy-D-glucose + H2O (R06513, EC 4.2.1.46). Catalysed by dTDP-glucose 4,6-dehydratase: rfbB (GVO57_01785).
3. dTDP-4-oxo-6-deoxy-D-glucose <=> dTDP-4-dehydro-beta-L-rhamnose (R06514, EC 5.1.3.13). Catalysed by dTDP-4-dehydrorhamnose 3,5-epimerase: rfbC (GVO57_01780), GVO57_04510.
4. dTDP-4-dehydro-beta-L-rhamnose => dTDP-L-rhamnose. dTDP-L-rhamnose + NADP+ <=> dTDP-4-dehydro-beta-L-rhamnose + NADPH + H+ (R02777, EC 1.1.1.133). Catalysed by dTDP-4-dehydrorhamnose reductase: rfbD (GVO57_01790).

UDP-GlcNAc biosynthesis, prokaryotes, Fru-6P => UDP-GlcNAc (module M00909, complete in this genome)
1. D-Fructose 6-phosphate => D-Glucosamine 6-phosphate. L-Glutamine + D-Fructose 6-phosphate <=> L-Glutamate + D-Glucosamine 6-phosphate (R00768, EC 2.6.1.16). Catalysed by glutamine---fructose-6-phosphate transaminase (isomerizing): glmS (GVO57_04930), GVO57_10900.
2. D-Glucosamine 6-phosphate => alpha-D-Glucosamine 1-phosphate. alpha-D-Glucosamine 1-phosphate <=> D-Glucosamine 6-phosphate (R02060, EC 5.4.2.10). Catalysed by phosphoglucosamine mutase: GVO57_10155.
3. alpha-D-Glucosamine 1-phosphate => N-Acetyl-alpha-D-glucosamine 1-phosphate. Acetyl-CoA + alpha-D-Glucosamine 1-phosphate <=> CoA + N-Acetyl-alpha-D-glucosamine 1-phosphate (R05332, EC 2.3.1.157). Catalysed by bifunctional UDP-N-acetylglucosamine pyrophosphorylase / glucosamine-1-phosphate N-acetyltransferase: glmU (GVO57_04925).
4. N-Acetyl-alpha-D-glucosamine 1-phosphate => UDP-N-acetyl-alpha-D-glucosamine. UTP + N-Acetyl-alpha-D-glucosamine 1-phosphate <=> Diphosphate + UDP-N-acetyl-alpha-D-glucosamine (R00416, EC 2.7.7.23). Catalysed by bifunctional UDP-N-acetylglucosamine pyrophosphorylase / glucosamine-1-phosphate N-acetyltransferase: glmU.

UDP-GlcA/GalA biosynthesis, UDP-Glc => UDP-GlcA => UDP-GalA (module M00999, complete in this genome)
1. UDP-glucose => UDP-glucuronate. UDP-glucose + H2O + 2 NAD+ <=> UDP-glucuronate + 2 NADH + 2 H+ (R00286, EC 1.1.1.22). Catalysed by UDPglucose 6-dehydrogenase: GVO57_01775.
2. UDP-glucuronate <=> UDP-D-galacturonate (R01385, EC 5.1.3.6). Catalysed by UDP-glucuronate 4-epimerase: GVO57_10095.

UDP-MurNAc biosynthesis, Fru-6P => UDP-MurNAc (module M00995, partly present)
1. D-Fructose 6-phosphate => D-Glucosamine 6-phosphate. Reaction R00768 (glmS, GVO57_10900), as in step 1 of module M00909.
2. D-Glucosamine 6-phosphate => alpha-D-Glucosamine 1-phosphate. Reaction R02060 (GVO57_10155), as in step 2 of module M00909.
3. alpha-D-Glucosamine 1-phosphate => N-Acetyl-alpha-D-glucosamine 1-phosphate. Reaction R05332 (glmU), as in step 3 of module M00909.
4. N-Acetyl-alpha-D-glucosamine 1-phosphate => UDP-N-acetyl-alpha-D-glucosamine. Reaction R00416 (glmU), as in step 4 of module M00909.
5. UDP-N-acetyl-alpha-D-glucosamine => UDP-N-acetyl-3-(1-carboxyvinyl)-D-glucosamine. Reaction R00660. No gene is listed for this step.
6. UDP-N-acetyl-3-(1-carboxyvinyl)-D-glucosamine => UDP-N-acetylmuramate. UDP-N-acetylmuramate + NAD+ <=> UDP-N-acetyl-3-(1-carboxyvinyl)-D-glucosamine + NADH + H+ (R03191, EC 1.3.1.98). Catalysed by UDP-N-acetylmuramate dehydrogenase: murB (GVO57_00550). Alternatively: UDP-N-acetylmuramate + NADP+ <=> UDP-N-acetyl-3-(1-carboxyvinyl)-D-glucosamine + NADPH + H+ (R03192, EC 1.3.1.98). Catalysed by UDP-N-acetylmuramate dehydrogenase: murB.

ADP-LDmanHep biosynthesis, sedoheptulose-7P => ADP-LDmanHep (module M00064, partly present)
1. Sedoheptulose 7-phosphate <=> D-glycero-beta-D-manno-Heptose 7-phosphate (R05645, EC 5.3.1.28). Catalysed by D-sedoheptulose 7-phosphate isomerase: GVO57_04440.
2. D-glycero-beta-D-manno-Heptose 7-phosphate => D-glycero-beta-D-manno-Heptose 1,7-bisphosphate. Reaction R05646. No gene is listed for this step.
3. D-glycero-beta-D-manno-Heptose 1,7-bisphosphate => D-glycero-beta-D-manno-Heptose 1-phosphate. D-glycero-beta-D-manno-Heptose 1,7-bisphosphate + H2O <=> D-glycero-beta-D-manno-Heptose 1-phosphate + Orthophosphate (R05647, EC 3.1.3.82). Catalysed by D-glycero-D-manno-heptose 1,7-bisphosphate phosphatase: gmhB (GVO57_04430).
4. D-glycero-beta-D-manno-Heptose 1-phosphate => ADP-D-glycero-beta-D-manno-heptose. ATP + D-glycero-beta-D-manno-Heptose 1-phosphate <=> Diphosphate + ADP-D-glycero-beta-D-manno-heptose (R05644, EC 2.7.7.70). Catalysed by D-glycero-beta-D-manno-heptose 1-phosphate adenylyltransferase: GVO57_04435.
5. ADP-D-glycero-beta-D-manno-heptose <=> ADP-L-glycero-beta-D-manno-heptose (R05176, EC 5.1.3.20). Catalysed by ADP-L-glycero-D-manno-heptose 6-epimerase: rfaD (GVO57_04445).

UDP-Glc biosynthesis, Glc => UDP-Glc (module M00549, partly present)
1. alpha-D-Glucose => alpha-D-Glucose 6-phosphate. ATP + alpha-D-Glucose <=> ADP + alpha-D-Glucose 6-phosphate (R01786, EC 2.7.1.2). Catalysed by glucokinase: GVO57_01000.
2. alpha-D-Glucose 6-phosphate => D-Glucose 1-phosphate. Reaction R00959. No gene is listed for this step.
3. D-Glucose 1-phosphate => UDP-glucose. UTP + D-Glucose 1-phosphate <=> Diphosphate + UDP-glucose (R00289, EC 2.7.7.9). Catalysed by UTP--glucose-1-phosphate uridylyltransferase: GVO57_10085.

GDP-DDmanHep biosynthesis, sedoheptulose-7P => GDP-DDmanHep (module M01028, partly present)
1. Sedoheptulose 7-phosphate <=> D-glycero-alpha-D-manno-Heptose 7-phosphate (R09769, EC 5.3.1.28). Catalysed by D-sedoheptulose 7-phosphate isomerase: GVO57_04440.
2. D-glycero-alpha-D-manno-Heptose 7-phosphate => D-glycero-alpha-D-manno-Heptose 1,7-bisphosphate. Reaction R09770. No gene is listed for this step.
3. D-glycero-alpha-D-manno-Heptose 1,7-bisphosphate => D-glycero-alpha-D-manno-Heptose 1-phosphate. D-glycero-alpha-D-manno-Heptose 1,7-bisphosphate + H2O <=> D-glycero-alpha-D-manno-Heptose 1-phosphate + Orthophosphate (R09771, EC 3.1.3.83). Catalysed by D-glycero-D-manno-heptose 1,7-bisphosphate phosphatase: gmhB.
4. D-glycero-alpha-D-manno-Heptose 1-phosphate => GDP-D-glycero-alpha-D-manno-heptose. Reaction R09772. No gene is listed for this step.

CDP-Abe biosynthesis, Glc-1P => CDP-Abe (module M01030, partly present)
1. D-Glucose 1-phosphate => CDP-glucose. CTP + D-Glucose 1-phosphate <=> Diphosphate + CDP-glucose (R00956, EC 2.7.7.33). Catalysed by glucose-1-phosphate cytidylyltransferase: rfbF (GVO57_04520).
2. CDP-glucose => CDP-4-dehydro-6-deoxy-D-glucose. CDP-glucose <=> CDP-4-dehydro-6-deoxy-D-glucose + H2O (R02426, EC 4.2.1.45). Catalysed by CDP-glucose 4,6-dehydratase: rfbG (GVO57_04515).
3. CDP-4-dehydro-6-deoxy-D-glucose => CDP-4-dehydro-3,6-dideoxy-D-glucose. Reaction R03391 or R03392. No gene is listed for this step.
4. CDP-4-dehydro-3,6-dideoxy-D-glucose => CDP-abequose. Reaction R08711. No gene is listed for this step.

UDP-MurNAc biosynthesis, anhMurNAc => UDP-MurNAc (module M00996, partly present)
1. 1,6-Anhydro-N-acetyl-beta-muramate => N-Acetylmuramic acid 6-phosphate. Reaction R12755. No gene is listed for this step.
2. N-Acetylmuramic acid 6-phosphate => N-Acetylmuramate. Reaction R11785. No gene is listed for this step.
3. N-Acetylmuramate => N-Acetylmuramic acid alpha-1-phosphate. N-Acetylmuramate + ATP <=> N-Acetylmuramic acid alpha-1-phosphate + ADP (R11024, EC 2.7.1.221). Catalysed by N-acetylmuramate 1-kinase: GVO57_11905.
4. N-Acetylmuramic acid alpha-1-phosphate => UDP-N-acetylmuramate. N-Acetylmuramic acid alpha-1-phosphate + UTP <=> UDP-N-acetylmuramate + Diphosphate (R11025, EC 2.7.7.99). Catalysed by N-acetyl-alpha-D-muramate 1-phosphate uridylyltransferase: GVO57_11900.

Further reactions
- D-Mannose 6-phosphate <=> D-Mannose 1-phosphate (R01818, EC 5.4.2.8). Catalysed by phosphomannomutase: GVO57_01250.
- GDP-4-dehydro-6-deoxy-D-mannose => GDP-4-amino-4,6-dideoxy-alpha-D-mannose. GDP-4-amino-4,6-dideoxy-alpha-D-mannose + 2-Oxoglutarate <=> GDP-4-dehydro-6-deoxy-D-mannose + L-Glutamate (R10460, EC 2.6.1.102). Catalysed by perosamine synthetase: GVO57_04500.
- D-Ribulose 5-phosphate => D-Arabinose 5-phosphate. D-Arabinose 5-phosphate <=> D-Ribulose 5-phosphate (R01530, EC 5.3.1.13). Catalysed by arabinose-5-phosphate isomerase: GVO57_13095.
- UDP-N-acetyl-alpha-D-glucosamine <=> UDP-N-acetyl-D-mannosamine (R00420, EC 5.1.3.14). Catalysed by UDP-N-acetylglucosamine 2-epimerase (non-hydrolysing): GVO57_10090.
- UDP-glucose <=> UDP-alpha-D-galactose (R00291, EC 5.1.3.2). Catalysed by UDP-glucose 4-epimerase: galE (GVO57_12170).
- dTDP-6-deoxy-beta-L-talose <=> dTDP-L-rhamnose (R10279, EC 5.1.3.25). Catalysed by dTDP-L-rhamnose 4-epimerase: GVO57_04460.
- alpha-D-Glucose 6-phosphate <=> D-Fructose 6-phosphate (R13199, EC 5.3.1.9). Catalysed by glucose-6-phosphate isomerase: GVO57_09825.
- N-Acetyl-D-glucosamine => N-Acetyl-alpha-D-glucosamine 1-phosphate. N-Acetyl-D-glucosamine + ATP <=> N-Acetyl-alpha-D-glucosamine 1-phosphate + ADP (R08968, EC 2.7.1.162, 2.7.1.-). Catalysed by N-acetylmuramate 1-kinase: GVO57_11905.
- D-Fructose => D-Fructose 6-phosphate. ATP + D-Fructose <=> ADP + D-Fructose 6-phosphate (R00760, EC 2.7.1.4). Catalysed by fructokinase: GVO57_00750.

Modules complete in this genome
- dTDP-L-Rha biosynthesis, Glc-1P => dTDP-L-Rha (M00793)
- UDP-GlcNAc biosynthesis, prokaryotes, Fru-6P => UDP-GlcNAc (M00909)
- UDP-GlcA/GalA biosynthesis, UDP-Glc => UDP-GlcA => UDP-GalA (M00999)
